SRR9205618.asm1 (Gibbons-Lab/2021_microbiome_course_data): Transport, extracellular
Organism: an organism or community that the file does not name
32 reactions and 20 genes.
The model file names no subsystems; reactions are grouped by the subsystem or pathway that their identifiers have in BiGG, VMH, KEGG or MetaCyc, so a group may be only a fragment of its pathway.

reaction | equation | compartment | EC | gene rule | PMID
Acetaldehyde reversible transport | Acetaldehyde [extracellular space] ⇌ Acetaldehyde [cytosol] | several | - | none (spontaneous) | -
Transport of N-Acetyl-L-Glutamate, Diffusion | N-Acetyl-L-glutamate [cytosol] ⇌ N-Acetyl-L-glutamate [extracellular space] | several | - | - | -
N-acetyl-D-mannosamine transport via PTS | N-Acetyl-D-mannosamine [extracellular space] + Phosphoenolpyruvate [cytosol] → N-Acetyl-D-mannosamine 6-phosphate [cytosol] + Pyruvate [cytosol] | several | - | k141_33_62 | -
2 oxoglutarate reversible transport via symport | 2-Oxoglutarate [extracellular space] + H+ [extracellular space] → 2-Oxoglutarate [cytosol] + H+ [cytosol] | several | - | k141_64_203 | -
L alanine reversible transport via proton symport | L-Alanine [extracellular space] + H+ [extracellular space] → L-Alanine [cytosol] + H+ [cytosol] | several | - | k141_40_233 | -
Alanine-Sodium symporter | L-Alanine [extracellular space] + Sodium [extracellular space] → L-Alanine [cytosol] + Sodium [cytosol] | several | - | k141_40_233 or k141_40_314 | -
L-asparagine transport in via sodium symport | L-Asparagine [extracellular space] + Sodium [extracellular space] → L-Asparagine [cytosol] + Sodium [cytosol] | several | - | k141_40_314 | -
Benzoate transport (diffusion) | Benzoate [extracellular space] ⇌ Benzoate [cytosol] | several | - | none (spontaneous) | -
CAATPS | ATP [cytosol] + 2 Calcium [cytosol] + H2O [cytosol] → ADP [cytosol] + 2 Calcium [extracellular space] + H+ [extracellular space] + Phosphate [cytosol] | several | - | k141_0_12 | -
CO2 transporter via diffusion | CO2 [extracellular space] ⇌ CO2 [cytosol] | several | - | k141_64_77 (can also be spontaneous) | -
Ethanolamine transport via diffusion  extracellular | Ethanolamine [extracellular space] ⇌ Ethanolamine [cytosol] | several | - | - | -
Iron  II  transport | Fe2+ [extracellular space] → Fe2+ [cytosol] | several | - | k141_11_86 or k141_31_105 or k141_33_44 or k141_58_46 | -
Formate transport via diffusion | Formate [cytosol] → Formate [extracellular space] | several | - | k141_36_169 | -
Glycoaldehydye reversible transport | Glycolaldehyde [extracellular space] ⇌ Glycolaldehyde [cytosol] | several | - | - | -
Glyceraldehyde facilitated diffusion | D-Glyceraldehyde [extracellular space] ⇌ D-Glyceraldehyde [cytosol] | several | - | k141_64_77 | -
Glycerol transport via channel | Glycerol [cytosol] ⇌ Glycerol [extracellular space] | several | - | k141_64_77 | -
Glycine reversible transport via proton symport | Glycine [extracellular space] + H+ [extracellular space] → Glycine [cytosol] + H+ [cytosol] | several | - | k141_40_233 | -
Glycine transport via sodium symport | Glycine [extracellular space] + Sodium [extracellular space] → Glycine [cytosol] + Sodium [cytosol] | several | - | k141_40_233 or k141_40_314 | -
Guanine transport | Guanine [extracellular space] ⇌ Guanine [cytosol] | several | - | k141_64_33 | -
H2O transport via diffusion | H2O [extracellular space] ⇌ H2O [cytosol] | several | - | k141_64_77 (can also be spontaneous) | -
HMR 9638 | 4-Aminobutanal [cytosol] ⇌ 4-Aminobutanal [extracellular space] | several | - | - | -
Lactose transport via proton symport | H+ [extracellular space] + Lactose [extracellular space] → H+ [cytosol] + Lactose [cytosol] | several | - | - | -
D mannose transport in via proton symport | H+ [extracellular space] + D-Mannose [extracellular space] → H+ [cytosol] + D-Mannose [cytosol] | several | - | k141_40_205 or k141_44_19 | -
Sodium proton antiporter  HNA is 11 | H+ [extracellular space] + Sodium [cytosol] → H+ [cytosol] + Sodium [extracellular space] | several | - | k141_0_46 or k141_0_83 or k141_32_19 or k141_40_463 | -
Ammonia reversible transport | Ammonium [extracellular space] ⇌ Ammonium [cytosol] | several | - | k141_64_77 | -
NO transport (diffusion) | Nitric oxide [extracellular space] ⇌ Nitric oxide [cytosol] | several | - | - | -
Octadecenoate  n C181  transport in via uniport | Octadecenoate (n-C18:1) [extracellular space] ⇌ Octadecenoate (n-C18:1) [cytosol] | several | - | - | -
Heme transport | Protoheme [extracellular space] ⇌ Protoheme [cytosol] | several | - | - | -
Phosphate reversible transport via symport | H+ [extracellular space] + Phosphate [extracellular space] → H+ [cytosol] + Phosphate [cytosol] | several | - | k141_40_238 | -
Spermidine transport in via proton antiport | H+ [extracellular space] + Spermidine [cytosol] → H+ [cytosol] + Spermidine [extracellular space] | several | - | k141_58_316 | -
Thymine reversible transport via facilated diffusion | Thymine [extracellular space] ⇌ Thymine [cytosol] | several | - | k141_64_33 | -
Uracil transport via facilated diffusion | Uracil [extracellular space] ⇌ Uracil [cytosol] | several | - | k141_64_33 | -

Genes: k141_33_62, k141_64_203, k141_40_233, k141_40_314, k141_0_12, k141_64_77, k141_11_86, k141_31_105, k141_33_44, k141_58_46, k141_36_169, k141_64_33, k141_40_205, k141_44_19, k141_0_46, k141_0_83, k141_32_19, k141_40_463, k141_40_238, k141_58_316